One subsystem of AGORA2 Enterococcus faecalis B594, a genome-scale metabolic model of Enterococcus faecalis B594, version 2.01: 4 reactions and 4 genes.

1. Alanyl Aminopeptidase (Cys-Gly), EC 3.4.11.1, 3.4.11.2, 3.4.11.23, 3.4.13.-, 3.4.13.18
   L-cysteinylglycine + H2O -> L-cysteine + Glycine  (cytosol)
   Genes: SAW_RS14640 or SAW_RS08675

2. Gamma-Glutamylcysteine Synthetase, EC 6.3.2.2
   ATP + L-cysteine + L-glutamate -> ADP + gamma-L-Glutamyl-L-cysteine + H+ + phosphate  (cytosol)
   Genes: SAW_RS18140

3. Glutathione Synthetase, EC 6.3.2.3
   ATP + gamma-L-Glutamyl-L-cysteine + Glycine -> ADP + Reduced glutathione + H+ + phosphate  (cytosol)
   Genes: SAW_RS18140

4. glutathione disulfide reductase, EC 1.8.1.7
   2 Reduced glutathione + NADP+ <-> Oxidized glutathione + H+ + NADPH  (cytosol)
   Genes: SAW_RS18945

Subsystem: Glutathione metabolism